Metabolic pathways - Glycine max (soybean) (part 4 of 14)
KEGG pathway gmx01100
Organism: Glycine max (soybean) (Eukaryotes > Plants > Eudicots > Pea family)
Derived from the reference map by orthology, which does not show that the pathway is active here.

[C5 isoprenoid biosynthesis, non-mevalonate pathway (module M00096, complete in this genome)]
3) 2-C-Methyl-D-erythritol 4-phosphate <=> 4-(Cytidine 5'-diphospho)-2-C-methyl-D-erythritol. 2-C-Methyl-D-erythritol 4-phosphate + CTP <=> 4-(Cytidine 5'-diphospho)-2-C-methyl-D-erythritol + Diphosphate (R05633, EC 2.7.7.60). Catalysed by 2-C-methyl-D-erythritol 4-phosphate cytidylyltransferase: 100817632.
4) 4-(Cytidine 5'-diphospho)-2-C-methyl-D-erythritol <=> 2-Phospho-4-(cytidine 5'-diphospho)-2-C-methyl-D-erythritol. 4-(Cytidine 5'-diphospho)-2-C-methyl-D-erythritol + ATP <=> 2-Phospho-4-(cytidine 5'-diphospho)-2-C-methyl-D-erythritol + ADP (R05634, EC 2.7.1.148). Catalysed by 4-diphosphocytidyl-2-C-methyl-D-erythritol kinase: 100779074, 100812541.
5) 2-Phospho-4-(cytidine 5'-diphospho)-2-C-methyl-D-erythritol <=> 2-C-Methyl-D-erythritol 2,4-cyclodiphosphate. 2-Phospho-4-(cytidine 5'-diphospho)-2-C-methyl-D-erythritol <=> 2-C-Methyl-D-erythritol 2,4-cyclodiphosphate + CMP (R05637, EC 4.6.1.12). Catalysed by 2-C-methyl-D-erythritol 2,4-cyclodiphosphate synthase: 100306378, 112998589.
6) 2-C-Methyl-D-erythritol 2,4-cyclodiphosphate <=> 1-Hydroxy-2-methyl-2-butenyl 4-diphosphate. 2-C-Methyl-D-erythritol 2,4-cyclodiphosphate + 2 Reduced ferredoxin <=> 1-Hydroxy-2-methyl-2-butenyl 4-diphosphate + H2O + 2 Oxidized ferredoxin (R08689, EC 1.17.7.1). Catalysed by (E)-4-hydroxy-3-methylbut-2-enyl-diphosphate synthase: 100801743, 100819481. Alternatively: 1-Hydroxy-2-methyl-2-butenyl 4-diphosphate + H2O + Oxidized flavodoxin <=> 2-C-Methyl-D-erythritol 2,4-cyclodiphosphate + Reduced flavodoxin (R10859, EC 1.17.7.3). Catalysed by (E)-4-hydroxy-3-methylbut-2-enyl-diphosphate synthase: 100801743, 100819481.
7) 1-Hydroxy-2-methyl-2-butenyl 4-diphosphate <=> Isopentenyl diphosphate. 1-Hydroxy-2-methyl-2-butenyl 4-diphosphate + 2 Reduced ferredoxin + 2 H+ <=> Isopentenyl diphosphate + 2 Oxidized ferredoxin + H2O (R05884, EC 1.17.7.4). Catalysed by 4-hydroxy-3-methylbut-2-en-1-yl diphosphate reductase: 100805941, 100818067.
8) Isopentenyl diphosphate <=> Dimethylallyl diphosphate (R01123, EC 5.3.3.2). Catalysed by isopentenyl-diphosphate Delta-isomerase: 100783078, 100789313.

[Lysine biosynthesis, DAP aminotransferase pathway, aspartate => lysine (module M00527, complete in this genome)]
1) L-Aspartate <=> 4-Phospho-L-aspartate. Reaction R00480 (100792482, 100803204, 100805860, 547546, 100812202, AK-HSDH), as in step 1 of module M00017.
2) 4-Phospho-L-aspartate <=> L-Aspartate 4-semialdehyde. Reaction R02291 (100793061, 100814757), as in step 2 of module M00017.
3) L-Aspartate 4-semialdehyde <=> (2S,4S)-4-Hydroxy-2,3,4,5-tetrahydrodipicolinate. L-Aspartate 4-semialdehyde + Pyruvate <=> (2S,4S)-4-Hydroxy-2,3,4,5-tetrahydrodipicolinate + H2O (R10147, EC 4.3.3.7). Catalysed by 4-hydroxy-tetrahydrodipicolinate synthase: 100788930, 100806626, DHPS1 (548067).
4) (2S,4S)-4-Hydroxy-2,3,4,5-tetrahydrodipicolinate <=> 2,3,4,5-Tetrahydrodipicolinate. 2,3,4,5-Tetrahydrodipicolinate + NAD+ + H2O <=> (2S,4S)-4-Hydroxy-2,3,4,5-tetrahydrodipicolinate + NADH + H+ (R04198, EC 1.17.1.8). Catalysed by 4-hydroxy-tetrahydrodipicolinate reductase: 100807997, 100819889. Alternatively: 2,3,4,5-Tetrahydrodipicolinate + NADP+ + H2O <=> (2S,4S)-4-Hydroxy-2,3,4,5-tetrahydrodipicolinate + NADPH + H+ (R04199, EC 1.17.1.8). Catalysed by 4-hydroxy-tetrahydrodipicolinate reductase: 100807997, 100819889.
5) 2,3,4,5-Tetrahydrodipicolinate <=> LL-2,6-Diaminoheptanedioate. LL-2,6-Diaminoheptanedioate + 2-Oxoglutarate <=> 2,3,4,5-Tetrahydrodipicolinate + L-Glutamate + H2O (R07613, EC 2.6.1.83). Catalysed by LL-diaminopimelate aminotransferase: 100791895, 100801405, 100807796.
6) LL-2,6-Diaminoheptanedioate <=> meso-2,6-Diaminoheptanedioate (R02735, EC 5.1.1.7). Catalysed by diaminopimelate epimerase: 100784731, 100807528.
7) meso-2,6-Diaminoheptanedioate <=> L-Lysine. meso-2,6-Diaminoheptanedioate <=> L-Lysine + CO2 (R00451, EC 4.1.1.20). Catalysed by diaminopimelate decarboxylase: 100786832, 100791677, 100809499.

[Deoxyribonucleotide biosynthesis, ADP/GDP/CDP/UDP => dATP/dGTP/dCTP/dUTP (module M00053, complete in this genome)]
1) ADP <=> dADP. dADP + Thioredoxin disulfide + H2O <=> Thioredoxin + ADP (R02017, EC 1.17.4.1). Catalysed by ribonucleoside-diphosphate reductase subunit M1: 100791639, 547948, 548020; ribonucleoside-diphosphate reductase subunit M2: 100779885, 100790224, 100820622, 547521.
2) dADP <=> dATP. ATP + dADP <=> ADP + dATP (R01137, EC 2.7.4.6). Catalysed by nucleoside-diphosphate kinase: 100500478, 100527141, 100527475, 100786376, 100799934, 100811753, 547709, 547870.
3) New starting compound: GDP <=> dGDP. dGDP + Thioredoxin disulfide + H2O <=> GDP + Thioredoxin (R02019, EC 1.17.4.1). Catalysed by ribonucleoside-diphosphate reductase subunit M1: 100791639, 547948, 548020; ribonucleoside-diphosphate reductase subunit M2: 100779885, 100790224, 100820622, 547521.
4) dGDP <=> dGTP. ATP + dGDP <=> ADP + dGTP (R01857, EC 2.7.4.6). Catalysed by nucleoside-diphosphate kinase: 100500478, 100527141, 100527475, 100786376, 100799934, 100811753, 547709, 547870.
5) New starting compound: CDP <=> dCDP. dCDP + Thioredoxin disulfide + H2O <=> Thioredoxin + CDP (R02024, EC 1.17.4.1). Catalysed by ribonucleoside-diphosphate reductase subunit M1: 100791639, 547948, 548020; ribonucleoside-diphosphate reductase subunit M2: 100779885, 100790224, 100820622, 547521.
6) dCDP <=> dCTP. ATP + dCDP <=> ADP + dCTP (R02326, EC 2.7.4.6). Catalysed by nucleoside-diphosphate kinase: 100500478, 100527141, 100527475, 100786376, 100799934, 100811753, 547709, 547870.
7) New starting compound: UDP <=> dUDP. dUDP + Thioredoxin disulfide + H2O <=> Thioredoxin + UDP (R02018, EC 1.17.4.1). Catalysed by ribonucleoside-diphosphate reductase subunit M1: 100791639, 547948, 548020; ribonucleoside-diphosphate reductase subunit M2: 100779885, 100790224, 100820622, 547521.
8) dUDP <=> dUTP. ATP + dUDP <=> ADP + dUTP (R02331, EC 2.7.4.6). Catalysed by nucleoside-diphosphate kinase: 100500478, 100527141, 100527475, 100786376, 100799934, 100811753, 547709, 547870.

[Ascorbate biosynthesis, plants, fructose-6P => ascorbate (module M00114, complete in this genome)]
1) D-Fructose 6-phosphate <=> D-Mannose 6-phosphate. D-Mannose 6-phosphate <=> D-Fructose 6-phosphate (R00772, EC 5.3.1.8). Catalysed by mannose-6-phosphate isomerase: 100792369, 100792869, 100805195, 100815644.
2) D-Mannose 6-phosphate <=> D-Mannose 1-phosphate (R01818, EC 5.4.2.8). Catalysed by phosphomannomutase: 100819768, PMM (732605).
3) D-Mannose 1-phosphate <=> GDP-mannose. GTP + D-Mannose 1-phosphate <=> Diphosphate + GDP-mannose (R00885, EC 2.7.7.13). Catalysed by mannose-1-phosphate guanylyltransferase: GMP1 (100777120), GMP2 (100779367), 100780801, 100782402, 100808375, 100817201, 100818016.
4) GDP-mannose <=> GDP-L-galactose (R00889, EC 5.1.3.18). Catalysed by GDP-D-mannose 3', 5'-epimerase: GME1 (100527798), 100780764, 100794772, 100797618, 100806498.
5) GDP-L-galactose <=> beta-L-Galactose 1-phosphate. GDP-L-galactose + D-Mannose 1-phosphate <=> beta-L-Galactose 1-phosphate + GDP-mannose (R07678, EC 2.7.7.69). Catalysed by GDP-L-galactose phosphorylase: 100785588, 100800738, 100806541.
6) beta-L-Galactose 1-phosphate <=> L-Galactose. beta-L-Galactose 1-phosphate + H2O <=> L-Galactose + Orthophosphate (R07674, EC 3.1.3.93). Catalysed by inositol-phosphate phosphatase / L-galactose 1-phosphate phosphatase: 100790820, 100799849, 100817591; inositol-phosphate phosphatase / L-galactose 1-phosphate phosphatase / histidinol-phosphatase: 100527811.
7) L-Galactose <=> L-Galactono-1,4-lactone. L-Galactose + NAD+ <=> L-Galactono-1,4-lactone + NADH + H+ (R07675, EC 1.1.1.316). Catalysed by L-galactose dehydrogenase: 100809400.
8) L-Galactono-1,4-lactone <=> Ascorbate. L-Galactono-1,4-lactone + 2 Ferricytochrome c <=> Ascorbate + 2 Ferrocytochrome c + 2 H+ (R00640, EC 1.3.2.3). Catalysed by L-galactono-1,4-lactone dehydrogenase: 100526948, 100793515.

[Gibberellin A12 biosynthesis, plants, GAPP => GA12 (module M00927, complete in this genome)]
1) Geranylgeranyl diphosphate <=> ent-Copalyl diphosphate (R02068, EC 5.5.1.13). Catalysed by ent-copalyl diphosphate synthase: TPS22 (100784193), TPS1 (100807519), TPS2 (100808585).
2) ent-Copalyl diphosphate <=> ent-Kaurene. ent-Copalyl diphosphate <=> ent-Kaurene + Diphosphate (R05092, EC 4.2.3.19). Catalysed by ent-kaurene synthase: DW1 (100793849).
3) ent-Kaurene <=> Kaur-16-en-18-ol. ent-Kaurene + [Reduced NADPH---hemoprotein reductase] + Oxygen <=> Kaur-16-en-18-ol + [Oxidized NADPH---hemoprotein reductase] + H2O (R06291, EC 1.14.14.86). Catalysed by ent-kaurene oxidase: CYP701A16 (100802970), 100814223.
4) Kaur-16-en-18-ol <=> Kaur-16-en-18-al. Kaur-16-en-18-ol + [Reduced NADPH---hemoprotein reductase] + Oxygen <=> Kaur-16-en-18-al + [Oxidized NADPH---hemoprotein reductase] + 2 H2O (R06292, EC 1.14.14.86). Catalysed by ent-kaurene oxidase: CYP701A16, 100814223.
5) Kaur-16-en-18-al <=> Kaur-16-en-18-oic acid. Kaur-16-en-18-al + [Reduced NADPH---hemoprotein reductase] + Oxygen <=> Kaur-16-en-18-oic acid + [Oxidized NADPH---hemoprotein reductase] + H2O (R06293, EC 1.14.14.86). Catalysed by ent-kaurene oxidase: CYP701A16, 100814223.
6) Kaur-16-en-18-oic acid <=> ent-7alpha-Hydroxykaur-16-en-19-oic acid. Kaur-16-en-18-oic acid + [Reduced NADPH---hemoprotein reductase] + Oxygen <=> ent-7alpha-Hydroxykaur-16-en-19-oic acid + [Oxidized NADPH---hemoprotein reductase] + H2O (R06294, EC 1.14.14.107). Catalysed by ent-kaurenoic acid monooxygenase: 100775911, 100781238, 100813185.
7) ent-7alpha-Hydroxykaur-16-en-19-oic acid <=> Gibberellin A12 aldehyde. ent-7alpha-Hydroxykaur-16-en-19-oic acid + [Reduced NADPH---hemoprotein reductase] + Oxygen <=> Gibberellin A12 aldehyde + [Oxidized NADPH---hemoprotein reductase] + 2 H2O (R06295, EC 1.14.14.107). Catalysed by ent-kaurenoic acid monooxygenase: 100775911, 100781238, 100813185.
8) Gibberellin A12 aldehyde <=> Gibberellin A12. Gibberellin A12 aldehyde + [Reduced NADPH---hemoprotein reductase] + Oxygen <=> Gibberellin A12 + [Oxidized NADPH---hemoprotein reductase] + H2O (R06297, EC 1.14.14.107). Catalysed by ent-kaurenoic acid monooxygenase: 100775911, 100781238, 100813185.

[Gibberellin A4/A1 biosynthesis, plants, GA12/GA53 => GA4/GA1 (module M00928, complete in this genome)]
1) Gibberellin A12 <=> Gibberellin A15 open lactone. Gibberellin A12 + 2-Oxoglutarate + Oxygen <=> Gibberellin A15 open lactone + Succinate + CO2 (R06322, EC 1.14.11.12). Catalysed by gibberellin-44 dioxygenase: GA20OX3 (100305378), GA20OX2 (100775693), 100776707, 100777070, GA20OX1 (100777224), GA20OX6 (100787976), GA20OX5 (100801187), 100816834, GA20OX8 (100816992).
2) Gibberellin A15 open lactone <=> Gibberellin A24. Gibberellin A15 open lactone + 2-Oxoglutarate + Oxygen <=> Gibberellin A24 + Succinate + CO2 + H2O (R06323, EC 1.14.11.12). Catalysed by gibberellin-44 dioxygenase: GA20OX3, GA20OX2, 100776707, 100777070, GA20OX1, GA20OX6, GA20OX5, 100816834, GA20OX8.
3) Gibberellin A24 <=> Gibberellin A9. Gibberellin A24 <=> Gibberellin A9 + CO2 (R06326, EC 1.14.11.12). Catalysed by gibberellin-44 dioxygenase: GA20OX3, GA20OX2, 100776707, 100777070, GA20OX1, GA20OX6, GA20OX5, 100816834, GA20OX8.
4) Gibberellin A9 <=> Gibberellin A4. Gibberellin A9 + 2-Oxoglutarate + Oxygen <=> Gibberellin A4 + Succinate + CO2 (R06336, EC 1.14.11.15). Catalysed by gibberellin 3beta-dioxygenase: GA3OX3 (100776755), GA3OX4 (100780857), 100794180, GA3OX2 (100794325), 100795921, GA3OX5 (100798572), GA3OX6 (100808546), GA3OX1 (100818754).
5) New starting compound: Gibberellin A53 <=> Gibberellin A44 diacid. Gibberellin A53 + 2-Oxoglutarate + Oxygen <=> Gibberellin A44 diacid + Succinate + CO2 (R05097, EC 1.14.11.12). Catalysed by gibberellin-44 dioxygenase: GA20OX3, GA20OX2, 100776707, 100777070, GA20OX1, GA20OX6, GA20OX5, 100816834, GA20OX8.
6) Gibberellin A44 diacid <=> Gibberellin A19. Gibberellin A44 diacid + 2-Oxoglutarate + Oxygen <=> Gibberellin A19 + Succinate + CO2 + H2O (R03806, EC 1.14.11.12). Catalysed by gibberellin-44 dioxygenase: GA20OX3, GA20OX2, 100776707, 100777070, GA20OX1, GA20OX6, GA20OX5, 100816834, GA20OX8.
7) Gibberellin A19 <=> Gibberellin A20. Gibberellin A19 + 2 2-Oxoglutarate + 2 Oxygen <=> Gibberellin A20 + 3 CO2 + 2 Succinate + H2O (R03807, EC 1.14.11.12). Catalysed by gibberellin-44 dioxygenase: GA20OX3, GA20OX2, 100776707, 100777070, GA20OX1, GA20OX6, GA20OX5, 100816834, GA20OX8.
8) Gibberellin A20 <=> Gibberellin A1. Gibberellin A20 + 2-Oxoglutarate + Oxygen <=> Gibberellin A1 + Succinate + CO2 (R03009, EC 1.14.11.15). Catalysed by gibberellin 3beta-dioxygenase: GA3OX3, GA3OX4, 100794180, GA3OX2, 100795921, GA3OX5, GA3OX6, GA3OX1.

[Shikimate pathway, phosphoenolpyruvate + erythrose-4P => chorismate (module M00022, complete in this genome)]
1) Phosphoenolpyruvate + D-Erythrose 4-phosphate <=> 2-Dehydro-3-deoxy-D-arabino-heptonate 7-phosphate. Phosphoenolpyruvate + D-Erythrose 4-phosphate + H2O <=> 2-Dehydro-3-deoxy-D-arabino-heptonate 7-phosphate + Orthophosphate (R01826, EC 2.5.1.54). Catalysed by 3-deoxy-7-phosphoheptulonate synthase: 100778505, 100789764, 100797019, 100809016.
2) 2-Dehydro-3-deoxy-D-arabino-heptonate 7-phosphate <=> 3-Dehydroquinate. 2-Dehydro-3-deoxy-D-arabino-heptonate 7-phosphate <=> 3-Dehydroquinate + Orthophosphate (R03083, EC 4.2.3.4). Catalysed by 3-dehydroquinate synthase: 100806628, 100812989.
3) 3-Dehydroquinate <=> 3-Dehydroshikimate. 3-Dehydroquinate <=> 3-Dehydroshikimate + H2O (R03084, EC 4.2.1.10). Catalysed by 3-dehydroquinate dehydratase / shikimate dehydrogenase: 100780449, 100788604, 100811217.
4) 3-Dehydroshikimate <=> Shikimate. Shikimate + NADP+ <=> 3-Dehydroshikimate + NADPH + H+ (R02413, EC 1.1.1.25). Catalysed by 3-dehydroquinate dehydratase / shikimate dehydrogenase: 100780449, 100788604, 100811217.
5) Shikimate <=> Shikimate 3-phosphate. ATP + Shikimate <=> ADP + Shikimate 3-phosphate (R02412, EC 2.7.1.71). Catalysed by shikimate kinase: 100784290, 100784736, 100797982, 100807736.
6) Shikimate 3-phosphate <=> 5-O-(1-Carboxyvinyl)-3-phosphoshikimate. Phosphoenolpyruvate + Shikimate 3-phosphate <=> Orthophosphate + 5-O-(1-Carboxyvinyl)-3-phosphoshikimate (R03460, EC 2.5.1.19). Catalysed by 3-phosphoshikimate 1-carboxyvinyltransferase: 100789268, 100811089.
7) 5-O-(1-Carboxyvinyl)-3-phosphoshikimate <=> Chorismate. 5-O-(1-Carboxyvinyl)-3-phosphoshikimate <=> Chorismate + Orthophosphate (R01714, EC 4.2.3.5). Catalysed by chorismate synthase: 100814518, 732570.

[Castasterone biosynthesis, plants, campesterol => castasterone (module M00371, complete in this genome)]
1) Campesterol <=> 22alpha-Hydroxy-campesterol. Campesterol + Oxygen + [Reduced NADPH---hemoprotein reductase] <=> 22alpha-Hydroxy-campesterol + [Oxidized NADPH---hemoprotein reductase] + H2O (R07445, EC 1.14.14.178). Catalysed by steroid 22S-hydroxylase: 100789515, 100800210, 100802498; steroid 22S-hydroxylase: 100791737.
2) 22alpha-Hydroxy-campesterol <=> (22S)-22-Hydroxycampest-4-en-3-one. 22alpha-Hydroxy-campesterol + [Reduced NADPH---hemoprotein reductase] + Oxygen <=> (22S)-22-Hydroxycampest-4-en-3-one + [Oxidized NADPH---hemoprotein reductase] + 2 H2O (R07446, EC 1.14.19.79). Catalysed by 3beta,22alpha-dihydroxysteroid 3-dehydrogenase: 100775886, 100781291, 100789842, CYP90A15 (100795125).
3) (22S)-22-Hydroxycampest-4-en-3-one <=> 22alpha-Hydroxy-5alpha-campestan-3-one. (22S)-22-Hydroxycampest-4-en-3-one + NADPH + H+ <=> 22alpha-Hydroxy-5alpha-campestan-3-one + NADP+ (R07447, EC 1.3.1.22). Catalysed by steroid 5-alpha-reductase: 100797871, 102660829.
4) 22alpha-Hydroxy-5alpha-campestan-3-one <=> 3-Dehydro-6-deoxoteasterone. 22alpha-Hydroxy-5alpha-campestan-3-one + [Reduced NADPH---hemoprotein reductase] + Oxygen <=> 3-Dehydro-6-deoxoteasterone + [Oxidized NADPH---hemoprotein reductase] + H2O (R07791, EC 1.14.14.147). Catalysed by 3-epi-6-deoxocathasterone 23-monooxygenase: 100799030, 100812489; 3-epi-6-deoxocathasterone 23-monooxygenase: 100782687, 100797868.
5) 3-Dehydro-6-deoxoteasterone <=> 6-Deoxotyphasterol. Reaction R07473. No gene is listed for this step.
6) 6-Deoxotyphasterol <=> 6-Deoxocastasterone. 6-Deoxotyphasterol + NADPH + H+ + Oxygen <=> 6-Deoxocastasterone + NADP+ + H2O (R07474, EC 1.14.-.-). Catalysed by typhasterol/6-deoxotyphasterol 2alpha-hydroxylase: 100791502.
7) 6-Deoxocastasterone <=> 6alpha-Hydroxycastasterone. 6-Deoxocastasterone + Oxygen + [Reduced NADPH---hemoprotein reductase] <=> 6alpha-Hydroxycastasterone + H2O + [Oxidized NADPH---hemoprotein reductase] (R07450, EC 1.14.14.179). Catalysed by brassinosteroid 6-oxygenase: 100779967, 100785414, 100805958, 100818004, 100818290.
8) 6alpha-Hydroxycastasterone <=> Castasterone. 6alpha-Hydroxycastasterone + Oxygen + [Reduced NADPH---hemoprotein reductase] <=> Castasterone + 2 H2O + [Oxidized NADPH---hemoprotein reductase] (R07451, EC 1.14.14.179). Catalysed by brassinosteroid 6-oxygenase: 100779967, 100785414, 100805958, 100818004, 100818290.

[C5 isoprenoid biosynthesis, mevalonate pathway (module M00095, complete in this genome)]
1) Acetyl-CoA <=> Acetoacetyl-CoA. Reaction R00238 (100500596, 100776777, 100780213, 100804647, 100170734, 100789930, 100807194, 547735), as in step 28 of module M00087.
2) Acetoacetyl-CoA + Acetyl-CoA <=> (S)-3-Hydroxy-3-methylglutaryl-CoA. (S)-3-Hydroxy-3-methylglutaryl-CoA + CoA <=> Acetyl-CoA + H2O + Acetoacetyl-CoA (R01978, EC 2.3.3.10). Catalysed by hydroxymethylglutaryl-CoA synthase: 100777679, 100780554, 100782595, 100788028, 100794889.
3) (S)-3-Hydroxy-3-methylglutaryl-CoA <=> (R)-Mevalonate. (R)-Mevalonate + CoA + 2 NADP+ <=> (S)-3-Hydroxy-3-methylglutaryl-CoA + 2 NADPH + 2 H+ (R02082, EC 1.1.1.34). Catalysed by hydroxymethylglutaryl-CoA reductase (NADPH): 100777317, 100779932, 100784330, 100786956, 100790033, 100811237, 100815480.
4) (R)-Mevalonate <=> (R)-5-Phosphomevalonate. ATP + (R)-Mevalonate <=> ADP + (R)-5-Phosphomevalonate (R02245, EC 2.7.1.36). Catalysed by mevalonate kinase: 100810739, 100820343.
5) (R)-5-Phosphomevalonate <=> (R)-5-Diphosphomevalonate. ATP + (R)-5-Phosphomevalonate <=> ADP + (R)-5-Diphosphomevalonate (R03245, EC 2.7.4.2). Catalysed by phosphomevalonate kinase: 100810373, 100818443.
6) (R)-5-Diphosphomevalonate <=> Isopentenyl diphosphate. ATP + (R)-5-Diphosphomevalonate <=> ADP + Orthophosphate + Isopentenyl diphosphate + CO2 (R01121, EC 4.1.1.33). Catalysed by diphosphomevalonate decarboxylase: 100785593, 100800990.
7) Isopentenyl diphosphate <=> Dimethylallyl diphosphate. Reaction R01123 (100783078, 100789313), as in step 8 of module M00096.

[Tryptophan biosynthesis, chorismate => tryptophan (module M00023, complete in this genome)]
1) Chorismate <=> Anthranilate. Chorismate + Ammonia <=> Anthranilate + Pyruvate + H2O (R00985, EC 4.1.3.27). Catalysed by anthranilate synthase component I: 100783691, 100790900; anthranilate synthase component II: 100778729, 100781618. Alternatively: Chorismate + L-Glutamine <=> Anthranilate + Pyruvate + L-Glutamate (R00986, EC 4.1.3.27). Catalysed by anthranilate synthase component I: 100783691, 100790900; anthranilate synthase component II: 100778729, 100781618.
2) Anthranilate <=> N-(5-Phospho-D-ribosyl)anthranilate. N-(5-Phospho-D-ribosyl)anthranilate + Diphosphate <=> Anthranilate + 5-Phospho-alpha-D-ribose 1-diphosphate (R01073, EC 2.4.2.18). Catalysed by anthranilate phosphoribosyltransferase: 100794615.
3) N-(5-Phospho-D-ribosyl)anthranilate <=> 1-(2-Carboxyphenylamino)-1-deoxy-D-ribulose 5-phosphate (R03509, EC 5.3.1.24). Catalysed by phosphoribosylanthranilate isomerase: 100806100, 100812873.
4) 1-(2-Carboxyphenylamino)-1-deoxy-D-ribulose 5-phosphate <=> Indoleglycerol phosphate. 1-(2-Carboxyphenylamino)-1-deoxy-D-ribulose 5-phosphate <=> Indoleglycerol phosphate + CO2 + H2O (R03508, EC 4.1.1.48). Catalysed by indole-3-glycerol phosphate synthase: 100788172, 100790882.
5) Indoleglycerol phosphate <=> L-Tryptophan. L-Serine + Indoleglycerol phosphate <=> L-Tryptophan + D-Glyceraldehyde 3-phosphate + H2O (R02722, EC 4.2.1.20). Catalysed by tryptophan synthase alpha chain: 100808400, TSA (732610); tryptophan synthase beta chain: TSB (100170686), 100792812, 100801288; tryptophan synthase beta chain: 100802258.

[Ornithine biosynthesis, glutamate => ornithine (module M00028, complete in this genome)]
1) L-Glutamate <=> N-Acetyl-L-glutamate. Acetyl-CoA + L-Glutamate <=> CoA + N-Acetyl-L-glutamate (R00259, EC 2.3.1.1). Catalysed by glutamate N-acetyltransferase / amino-acid N-acetyltransferase: 100809547, 100809669; amino-acid N-acetyltransferase: 100777694, 100800925.
2) N-Acetyl-L-glutamate <=> N-Acetyl-L-glutamate 5-phosphate. ATP + N-Acetyl-L-glutamate <=> ADP + N-Acetyl-L-glutamate 5-phosphate (R02649, EC 2.7.2.8). Catalysed by acetylglutamate kinase: 100780093, 100814183.
3) N-Acetyl-L-glutamate 5-phosphate <=> N-Acetyl-L-glutamate 5-semialdehyde. N-Acetyl-L-glutamate 5-semialdehyde + Orthophosphate + NADP+ <=> N-Acetyl-L-glutamate 5-phosphate + NADPH + H+ (R03443, EC 1.2.1.38). Catalysed by N-acetyl-gamma-glutamyl-phosphate reductase: 100788347, 100801527.
4) N-Acetyl-L-glutamate 5-semialdehyde <=> N-Acetylornithine. N-Acetylornithine + 2-Oxoglutarate <=> N-Acetyl-L-glutamate 5-semialdehyde + L-Glutamate (R02283, EC 2.6.1.11). Catalysed by acetylornithine aminotransferase: 100797501, 100798293.
5) N-Acetylornithine <=> L-Ornithine. N-Acetylornithine + H2O <=> Acetate + L-Ornithine (R00669, EC 3.5.1.14, 3.5.1.16). Catalysed by acetylornithine deacetylase: 100814676; aminoacylase: 100783172, 100817383. Alternatively: N-Acetylornithine + L-Glutamate <=> L-Ornithine + N-Acetyl-L-glutamate (R02282, EC 2.3.1.35). Catalysed by glutamate N-acetyltransferase / amino-acid N-acetyltransferase: 100809547, 100809669.

[Pyrimidine degradation, uracil => beta-alanine, thymine => 3-aminoisobutanoate (module M00046, complete in this genome)]
1) Uracil <=> 5,6-Dihydrouracil. 5,6-Dihydrouracil + NADP+ <=> Uracil + NADPH + H+ (R00978, EC 1.3.1.2). Catalysed by dihydropyrimidine dehydrogenase (NADP+): 100804632, 100818990.
2) 5,6-Dihydrouracil <=> 3-Ureidopropionate. 5,6-Dihydrouracil + H2O <=> 3-Ureidopropionate (R02269, EC 3.5.2.2). Catalysed by dihydropyrimidinase: 100781590, 100797867, 100802353.
3) 3-Ureidopropionate <=> beta-Alanine. 3-Ureidopropionate + H2O <=> beta-Alanine + CO2 + Ammonia (R00905, EC 3.5.1.6). Catalysed by beta-ureidopropionase: 100792563.
4) New starting compound: Thymine <=> (R)-5,6-Dihydrothymine. (R)-5,6-Dihydrothymine + NADP+ <=> Thymine + NADPH + H+ (R01415, EC 1.3.1.2). Catalysed by dihydropyrimidine dehydrogenase (NADP+): 100804632, 100818990.
5) (R)-5,6-Dihydrothymine <=> (R)-3-Ureidoisobutyrate. (R)-5,6-Dihydrothymine + H2O <=> (R)-3-Ureidoisobutyrate (R03055, EC 3.5.2.2). Catalysed by dihydropyrimidinase: 100781590, 100797867, 100802353.
6) (R)-3-Ureidoisobutyrate <=> (R)-3-Amino-2-methylpropanoate. (R)-3-Ureidoisobutyrate + H2O <=> (R)-3-Amino-2-methylpropanoate + CO2 + Ammonia (R04666, EC 3.5.1.6). Catalysed by beta-ureidopropionase: 100792563.

[Glyoxylate cycle (module M00012, complete in this genome)]
1) Acetyl-CoA + Oxaloacetate <=> Citrate. Reaction R00351 (100170739, 100499624, 100775180, 100781418, 100784332, 100805556), as in step 1 of module M00009.
2) Citrate <=> cis-Aconitate. Reaction R01325 (100499625, 100778506, 100793264, 100794803, 100810088, 100811955), as in step 2 of module M00009.
3) cis-Aconitate <=> Isocitrate. Reaction R01900 (100499625, 100778506, 100793264, 100794803, 100810088, 100811955), as in step 2 of module M00009.
4) Isocitrate <=> Glyoxylate. Isocitrate <=> Succinate + Glyoxylate (R00479, EC 4.1.3.1). Catalysed by isocitrate/methylisocitrate lyase: ICL (100782793), ICL1 (100789036).
5) Acetyl-CoA + Glyoxylate <=> (S)-Malate. (S)-Malate + CoA <=> Acetyl-CoA + H2O + Glyoxylate (R00472, EC 2.3.3.9). Catalysed by malate synthase: 100782820, 100813906, MS (732628).
6) (S)-Malate <=> Oxaloacetate. Reaction R00342 (100783188, 100811402, 547963, 100170735, 100777296, 100783173, 100799793, 100814078, 100814425, 106797956, MDH-1, 732641), as in step 10 of module M00009.

[C4-dicarboxylic acid cycle, NAD - malic enzyme type (module M00171, complete in this genome)]
1) Phosphoenolpyruvate <=> Oxaloacetate. Orthophosphate + Oxaloacetate <=> H2O + Phosphoenolpyruvate + CO2 (R00345, EC 4.1.1.31). Catalysed by phosphoenolpyruvate carboxylase: 100785020, PPC1 (100805069), 100807407, 100812219, 100820574, PEPC7 (547456), PEPC17 (547755), PEPC4 (547756), PEPC16 (547769).
2) Oxaloacetate <=> L-Aspartate. L-Aspartate + 2-Oxoglutarate <=> Oxaloacetate + L-Glutamate (R00355, EC 2.6.1.1). Catalysed by aspartate aminotransferase, chloroplastic: 100811514, 547792; aspartate aminotransferase, cytoplasmic: 100804162, AAT (547509); aspartate aminotransferase, mitochondrial: 100814593, 547813.
3) L-Aspartate <=> Oxaloacetate. Reaction R00355 (100811514, 547792, 100804162, AAT, 100814593, 547813), as in step 2 of module M00171.
4) Oxaloacetate <=> (S)-Malate. Reaction R00342 (100783188, 100811402, 547963, 100170735, 100777296, 100783173, 100799793, 100814078, 100814425, 106797956, MDH-1, 732641), as in step 10 of module M00009.
5) (S)-Malate <=> Pyruvate. (S)-Malate + NAD+ <=> Pyruvate + CO2 + NADH + H+ (R00214, EC 1.1.1.39). Catalysed by malate dehydrogenase (decarboxylating): 100775394, 100795823, 100799344, 100806545, 100811081.
6) Pyruvate <=> L-Alanine. L-Alanine + 2-Oxoglutarate <=> Pyruvate + L-Glutamate (R00258, EC 2.6.1.2). Catalysed by alanine transaminase: ALAAT1 (100127413), 100776235; glutamate--glyoxylate aminotransferase: ALAAT2, 100787173.
7) L-Alanine <=> Pyruvate. Reaction R00258 (ALAAT1, 100776235, ALAAT2, 100787173), as in step 6 of module M00171.
8) Pyruvate <=> Phosphoenolpyruvate. ATP + Pyruvate + Orthophosphate <=> AMP + Phosphoenolpyruvate + Diphosphate (R00206, EC 2.7.9.1). Catalysed by pyruvate, orthophosphate dikinase: 100786435, 100797319.

[Pyrimidine deoxyribonucleotide biosynthesis, UDP => dTTP (module M00938, complete in this genome)]
1) UDP <=> dUDP. Reaction R02018 (100791639, 547948, 548020, 100779885, 100790224, 100820622, 547521), as in step 7 of module M00053.
2) dUDP <=> dUTP. Reaction R02331 (100500478, 100527141, 100527475, 100786376, 100799934, 100811753, 547709, 547870), as in step 8 of module M00053.
3) dUTP <=> dUMP. dUTP + H2O <=> dUMP + Diphosphate (R02100, EC 3.6.1.23). Catalysed by dUTP diphosphatase: 100782126, 100794055.
4) dUMP <=> dTMP. dUMP + 5,10-Methylenetetrahydrofolate <=> Dihydrofolate + dTMP (R02101, EC 2.1.1.45). Catalysed by dihydrofolate reductase / thymidylate synthase: 100786311, 100786329, 100788658, DHFR-TS.
5) dTMP <=> dTDP. ATP + dTMP <=> ADP + dTDP (R02094, EC 2.7.4.9). Catalysed by dTMP kinase: 100778161.
6) dTDP <=> dTTP. ATP + dTDP <=> ADP + dTTP (R02093, EC 2.7.4.6). Catalysed by nucleoside-diphosphate kinase: 100500478, 100527141, 100527475, 100786376, 100799934, 100811753, 547709, 547870.

[Thiamine biosynthesis, plants, AIR (+ NAD+) => TMP/thiamine/TPP (module M00897, complete in this genome)]
1) Glycine + NAD+ <=> ADP-5-ethyl-4-methylthiazole-2-carboxylate. NAD+ + Glycine + [Protein]-L-cysteine <=> ADP-5-ethyl-4-methylthiazole-2-carboxylate + Nicotinamide + [Protein]-dehydroalanine + 3 H2O (R10685, EC 2.4.2.60). Catalysed by cysteine-dependent adenosine diphosphate thiazole synthase: 100775614, 100788953, 100794288, SC-04 (547461), SC-03 (547462).
2) ADP-5-ethyl-4-methylthiazole-2-carboxylate <=> 2-(2-Carboxy-4-methylthiazol-5-yl)ethyl phosphate. Reaction R10711. No gene is listed for this step.
3) New starting compound: Aminoimidazole ribotide <=> 4-Amino-2-methyl-5-(phosphooxymethyl)pyrimidine. Aminoimidazole ribotide + S-Adenosyl-L-methionine <=> 4-Amino-2-methyl-5-(phosphooxymethyl)pyrimidine + 5'-Deoxyadenosine + L-Methionine + Formate + CO (R03472, EC 4.1.99.17). Catalysed by phosphomethylpyrimidine synthase: 100786478, 100787350.
4) 4-Amino-2-methyl-5-(phosphooxymethyl)pyrimidine <=> 4-Amino-5-hydroxymethyl-2-methylpyrimidine diphosphate. ATP + 4-Amino-2-methyl-5-(phosphooxymethyl)pyrimidine <=> ADP + 4-Amino-5-hydroxymethyl-2-methylpyrimidine diphosphate (R04509, EC 2.7.4.7). Catalysed by hydroxymethylpyrimidine kinase / phosphomethylpyrimidine kinase / thiamine-phosphate diphosphorylase: 100811722, 100817332.
5) 4-Amino-5-hydroxymethyl-2-methylpyrimidine diphosphate + 2-(2-Carboxy-4-methylthiazol-5-yl)ethyl phosphate <=> Thiamin monophosphate. 4-Amino-5-hydroxymethyl-2-methylpyrimidine diphosphate + 2-(2-Carboxy-4-methylthiazol-5-yl)ethyl phosphate <=> Thiamin monophosphate + Diphosphate + CO2 (R10712, EC 2.5.1.3). Catalysed by hydroxymethylpyrimidine kinase / phosphomethylpyrimidine kinase / thiamine-phosphate diphosphorylase: 100811722, 100817332.
6) Thiamin monophosphate <=> Thiamine. Thiamin monophosphate + H2O <=> Thiamine + Orthophosphate (R02135, EC 3.1.3.100). Catalysed by ribosome biogenesis GTPase / thiamine phosphate phosphatase: 100796145, 100801862; thiamine phosphate phosphatase / amino-HMP aminohydrolase: 100788250, 100813450.
7) Thiamine <=> Thiamin diphosphate. ATP + Thiamine <=> AMP + Thiamin diphosphate (R00619, EC 2.7.6.2). Catalysed by thiamine pyrophosphokinase: 100786303, 100795320.

[Guanine ribonucleotide biosynthesis, IMP => GDP,GTP (module M00050, complete in this genome)]
1) IMP <=> Xanthosine 5'-phosphate. IMP + NAD+ + H2O <=> Xanthosine 5'-phosphate + NADH + H+ (R01130, EC 1.1.1.205). Catalysed by IMP dehydrogenase: 547628, IMPDH1 (547665).
2) Xanthosine 5'-phosphate <=> GMP. ATP + Xanthosine 5'-phosphate + Ammonia <=> AMP + Diphosphate + GMP (R01230, EC 6.3.5.2). Catalysed by GMP synthase (glutamine-hydrolysing): 100794993, 100812448. Alternatively: ATP + Xanthosine 5'-phosphate + L-Glutamine + H2O <=> AMP + Diphosphate + GMP + L-Glutamate (R01231, EC 6.3.5.2). Catalysed by GMP synthase (glutamine-hydrolysing): 100794993, 100812448.
3) GMP <=> GDP. ATP + GMP <=> ADP + GDP (R00332, EC 2.7.4.8). Catalysed by guanylate kinase: 100527163, 100781406, 100808931, 100809808, 100812658, 100814541.
4) GDP <=> GTP. ATP + GDP <=> ADP + GTP (R00330, EC 2.7.4.6). Catalysed by nucleoside-diphosphate kinase: 100500478, 100527141, 100527475, 100786376, 100799934, 100811753, 547709, 547870.

[Pyrimidine ribonucleotide biosynthesis, UMP => UDP/UTP,CDP/CTP (module M00052, complete in this genome)]
1) UMP <=> UDP. ATP + UMP <=> ADP + UDP (R00158, EC 2.7.4.14, 2.7.4.22). Catalysed by uridylate kinase: 100781745, 100800162; UMP-CMP kinase: 100306603, 100500111, 100777369, 100806842.
2) UDP <=> UTP. ATP + UDP <=> ADP + UTP (R00156, EC 2.7.4.6). Catalysed by nucleoside-diphosphate kinase: 100500478, 100527141, 100527475, 100786376, 100799934, 100811753, 547709, 547870.
3) UTP <=> CTP. ATP + UTP + Ammonia <=> ADP + Orthophosphate + CTP (R00571, EC 6.3.4.2). Catalysed by CTP synthase: 100500185, 100778080, 100788720, 100793465, 100799980, 100805857, 100816167, 100819563. Alternatively: ATP + UTP + L-Glutamine + H2O <=> ADP + Orthophosphate + CTP + L-Glutamate (R00573, EC 6.3.4.2). Catalysed by CTP synthase: 100500185, 100778080, 100788720, 100793465, 100799980, 100805857, 100816167, 100819563.
4) CTP <=> CDP. ATP + CDP <=> ADP + CTP (R00570, EC 2.7.4.6). Catalysed by nucleoside-diphosphate kinase: 100500478, 100527141, 100527475, 100786376, 100799934, 100811753, 547709, 547870.

[Flavanone biosynthesis, phenylalanine => naringenin (module M00137, complete in this genome)]
1) L-Phenylalanine <=> trans-Cinnamate. Reaction R00697 (PAL2.1, PAL3.1, PAL1.3, PAL1.2, PAL2.4, PAL2.3, PAL1.1, PAL2.2), as in step 1 of module M00039.
2) trans-Cinnamate <=> 4-Coumarate. Reaction R02253 (C4H, C4H1, 100818985), as in step 2 of module M00039.
3) 4-Coumarate <=> p-Coumaroyl-CoA. Reaction R01616 (100777435, 100779668, 100780741, 100784234, 100790396, 4CL, 100801143, 100804044, 100804808, 100808944, 100810418, 100811418, 100814237, 100819192, 102670415, 4CL3, 4CL4, 4CL2, 4CL1), as in step 4 of module M00039.
